One subsystem of Skeletal Muscle ['T3(81438)'] (ACabbia/tissueModels-distance), a genome-scale metabolic model of an organism or community that the file does not name: 26 reactions and 15 genes.
The model file names no subsystems; reactions are grouped by the subsystem or pathway that their identifiers have in BiGG, VMH, KEGG or MetaCyc, so a group may be only a fragment of its pathway.

1. dimethylallyltranstransferase, EC 2.5.1.1
   prenyl diphosphate(3-) + isopentenyl diphosphate(3-) => geranyl diphosphate(3-) + diphosphate(3-)  (peroxisome)
   Genes: HGNC:3631

2. geranyltranstransferase, EC 2.5.1.10
   geranyl diphosphate(3-) + isopentenyl diphosphate(3-) => 2-trans,6-trans-farnesyl diphosphate(3-) + diphosphate(3-)  (peroxisome)
   Genes: HGNC:3631

3. hydroxymethylglutaryl-CoA lyase, EC 4.1.3.4
   (3S)-3-hydroxy-3-methylglutaryl-CoA => acetoacetate + acetyl-CoA(4-)  (mitochondrion)
   Genes: HGNC:21359 or HGNC:5005

4. hydroxymethylglutaryl-CoA lyase, EC 4.1.3.4
   (3S)-3-hydroxy-3-methylglutaryl-CoA => acetoacetate + acetyl-CoA(4-)  (peroxisome)
   Genes: HGNC:5005

5. acetyl-CoA C-acetyltransferase, mitochondrial, EC 2.3.1.9
   2 acetyl-CoA(4-) => acetoacetyl-CoA(4-) + coenzyme A(4-)  (peroxisome)
   Genes: HGNC:94

6. (S)-3-Hydroxy-3-methylglutaryl-CoA acetoacetyl-CoA-lyase (CoA-acetylating) Synthesis and degradation of ketone bodies / Valine, leucine and isoleucine degradation / Butanoate metabolism EC:2.3.3.10
   coenzyme A(4-) + H+ + (3S)-3-hydroxy-3-methylglutaryl-CoA <=> acetoacetyl-CoA(4-) + acetyl-CoA(4-) + H2O  (peroxisome)
   Genes: HGNC:5007

7. Farnesyl-diphosphate:farnesyl-diphosphate farnesyltransferase Biosynthesis of steroids EC:2.5.1.21
   2 2-trans,6-trans-farnesyl diphosphate(3-) <=> presqualene diphosphate(3-) + diphosphate(3-)  (endoplasmic reticulum)
   Genes: HGNC:3629

8. Presqualene diphosphate:farnesyl-diphosphate farnesyltransferase Biosynthesis of steroids EC:2.5.1.21
   presqualene diphosphate(3-) + H+ + NADPH(4-) <=> NADP(3-) + diphosphate(3-) + squalene  (endoplasmic reticulum)
   Genes: HGNC:3629

9. C-3 sterol dehydrogenase (4-methylzymosterol)
   4beta-methylzymosterol-4alpha-carboxylic acid + NADP(3-) => 3-dehydro-4-methylzymosterol + CO2 + H+ + NADPH(4-)  (endoplasmic reticulum)
   Genes: HGNC:13398

10. C-4 methyl sterol oxidase
   3-dehydro-4-methylzymosterol + NADP(3-) + dioxygen => CO2 + H+ + NADPH(4-) + zymosterol intermediate 2  (endoplasmic reticulum)
   Genes: HGNC:13398

11. C-3 sterol keto reductase (zymosterol)
   H+ + NADPH(4-) + zymosterol intermediate 2 => NADP(3-) + zymosterol  (endoplasmic reticulum)
   Genes: HGNC:5213

12. lanosterol D24-reductase Biosynthesis of steroids EC:1.3.1.72
   5alpha-cholest-7-en-3beta-ol + NADP(3-) <=> 5alpha-cholesta-7,24-dien-3beta-ol + H+ + NADPH(4-)  (endoplasmic reticulum)
   Genes: HGNC:2859

13. 24-dehydrocholesterol reductase [Precursor]
   5alpha-cholesta-7,24-dien-3beta-ol + FADH2(2-) => FAD + 5alpha-cholest-7-en-3beta-ol  (endoplasmic reticulum)
   Genes: HGNC:2651 or HGNC:2859

14. Lathosterol oxidase, EC 1.14.21.6
   H+ + 5alpha-cholest-7-en-3beta-ol + NADPH(4-) + dioxygen => cholesta-5,7-dien-3beta-ol + 2 H2O + NADP(3-)  (endoplasmic reticulum)
   Genes: HGNC:10547 or HGNC:2651

15. 7-dehydrocholesterol reductase, EC 1.3.1.21
   cholesta-5,7-dien-3beta-ol + H+ + NADPH(4-) => cholesterol + NADP(3-)  (endoplasmic reticulum)
   Genes: HGNC:2860

16. delta24-sterol reductase Biosynthesis of steroids EC:1.3.1.72
   H+ + NADPH(4-) + zymosterol <=> NADP(3-) + 5alpha-cholest-8-en-3beta-ol  (endoplasmic reticulum)
   Genes: HGNC:2859

17. 3-beta-hydroxysteroid-delta(8),delta(7)-isomerase, EC 5.3.3.5
   5alpha-cholest-8-en-3beta-ol => 5alpha-cholest-7-en-3beta-ol  (endoplasmic reticulum)
   Genes: HGNC:3133

18. Lathosterol oxidase
   5alpha-cholesta-7,24-dien-3beta-ol + H+ + NADPH(4-) + dioxygen => 7-dehydrodesmosterol + 2 H2O + NADP(3-)  (endoplasmic reticulum)
   Genes: HGNC:10547

19. 7-dehydrocholesterol reductase, EC 1.3.1.21
   7-dehydrodesmosterol + H+ + NADPH(4-) => desmosterol + NADP(3-)  (endoplasmic reticulum)
   Genes: HGNC:2860

20. 24-dehydrocholesterol reductase [Precursor]
   desmosterol + FADH2(2-) => cholesterol + FAD  (endoplasmic reticulum)
   Genes: HGNC:2859

21. C-4 sterol methyl oxidase (4,4-dimethylzymosterol)
   14-demethyllanosterol + 3 H+ + 3 NADPH(4-) + 3 dioxygen => 4beta-methylzymosterol-4alpha-carboxylic acid + 4 H2O + 3 NADP(3-)  (endoplasmic reticulum)
   Genes: HGNC:10545

22. Squalene epoxidase, endoplasmic reticular (NADP), EC 1.14.13.132, 1.14.14.17, 1.14.99.7
   H+ + NADPH(4-) + dioxygen + squalene => (S)-2,3-epoxysqualene + H2O + NADP(3-)  (endoplasmic reticulum)
   Genes: HGNC:11279

23. Squalene synthase, EC 2.5.1.21
   2 2-trans,6-trans-farnesyl diphosphate(3-) + H+ + NADPH(4-) => NADP(3-) + 2 diphosphate(3-) + squalene  (endoplasmic reticulum)
   Genes: HGNC:3629

24. 24-dehydrocholesterol reductase [Precursor]
   FADH2(2-) + zymosterol => FAD + 5alpha-cholest-8-en-3beta-ol  (endoplasmic reticulum)
   Genes: HGNC:2859

25. 3-beta-hydroxysteroid-delta(8),delta(7)-isomerase, EC 5.3.3.5
   zymosterol => 5alpha-cholesta-7,24-dien-3beta-ol  (endoplasmic reticulum)
   Genes: HGNC:3133

26. C-4 methyl sterol oxidase
   3-dehydro-4-methylzymosterol + NAD(1-) + dioxygen => CO2 + H+ + NADH(2-) + zymosterol intermediate 2  (endoplasmic reticulum)
   Genes: HGNC:10545 or HGNC:13398

Genes: HGNC:94, HGNC:13398, HGNC:5213, HGNC:10545, HGNC:2859, HGNC:2651, HGNC:2860, HGNC:3631, HGNC:3133, HGNC:21359, HGNC:5005, HGNC:10547, HGNC:11279, HGNC:3629, HGNC:5007

Subsystem: Cholesterol metabolism